Putative Transporters in an organism that the file does not name
Subsystem of model_carveme (Halo-GEM), a genome-scale metabolic model of an organism that the file does not name. It holds 3 reactions and 2 genes.
The model file names no subsystems; reactions are grouped by the subsystem or pathway that their identifiers have in BiGG, VMH, KEGG or MetaCyc, so a group may be only a fragment of its pathway.

- Cyanate [extracellular space] + H+ [extracellular space] → Cyanate [cytosol] + H+ [cytosol]. Cyanate transport via proton symport, encoded by G_g3700.
- 3-hydroxycinnamic acid [extracellular space] + H+ [extracellular space] ⇌ 3-hydroxycinnamic acid [cytosol] + H+ [cytosol]. 3-hydroxycinnamic acid transport via proton symport, reversible, encoded by G_g2768.
- 3-(3-hydroxy-phenyl)propionate [extracellular space] + H+ [extracellular space] ⇌ 3-(3-hydroxy-phenyl)propionate [cytosol] + H+ [cytosol]. 3-(3-hydroxyphenyl)propionate transport via proton symport, reversible, encoded by G_g2768.